Rectum.out.p_ctg.gfa.seq.fa.len.circular.fa.058 (ParkinsonLab/ChickenGIT_modeling): gamma-resorcylate degradation I
Organism: an organism or community that the file does not name
3 reactions and 1 gene.

- H+ + NADH + Maleylacetate -> NAD + 3-Oxoadipate in the cytosol. 3-oxoadipate:NAD+ oxidoreductase (EC 1.3.1.32), encoded by Rectum_out_p_ctg_gfa_seq_fa_len_circular_595368_596795.
- H+ + NADPH + Maleylacetate -> NADP + 3-Oxoadipate in the cytosol. 3-oxoadipate:NADP+ oxidoreductase (EC 1.3.1.32), encoded by Rectum_out_p_ctg_gfa_seq_fa_len_circular_595368_596795.
- H+ + NADH + 5-Methylmaleylacetate -> NAD + 2-Methyl-3-oxoadipate in the cytosol. maleylacetate reductase (EC 1.3.1.32), encoded by Rectum_out_p_ctg_gfa_seq_fa_len_circular_595368_596795.